Transport in Corynebacterium urealyticum DSM 7109
Subsystem of KBase model GCF_000069945.1, a genome-scale metabolic model of Corynebacterium urealyticum DSM 7109. It holds 33 reactions and 35 genes.
The model file names no subsystems; reactions are grouped by the subsystem or pathway that their identifiers have in BiGG, VMH, KEGG or MetaCyc, so a group may be only a fragment of its pathway.

1. L-methionine R-oxide transport via ABC system
   H2O [cytosol] + ATP [cytosol] + L-methionine R-oxide [extracellular space] => ADP [cytosol] + Phosphate [cytosol] + H+ [cytosol] + L-methionine R-oxide [cytosol]
   Genes: CU_RS02050 and CU_RS02060

2. Lead (Pb+2) ABC transporter
   H2O [cytosol] + ATP [cytosol] + Pb [cytosol] => ADP [cytosol] + Phosphate [cytosol] + H+ [cytosol] + Pb [extracellular space]
   Genes: CU_RS01160 and CU_RS03255 and CU_RS03175 and CU_RS06625

3. phosphate ABC transporter permease protein
   PPi [cytosol] + H+ [cytosol] => PPi [extracellular space] + H+ [extracellular space]
   Genes: CU_RS08460

4. Branched chain amino acid:H+ symporter (Leucine)
   H+ [extracellular space] + L-Leucine [extracellular space] <=> H+ [cytosol] + L-Leucine [cytosol]
   Genes: CU_RS08440

5. Ammonia transport via diffusion
   NH3 [extracellular space] <=> NH3 [cytosol]
   Genes: CU_RS03990

6. cytochrome oxidase bo3 (ubiquinol-8: 2.5 protons)
   0.5 O2 [cytosol] + 2.5 H+ [cytosol] + Ubiquinol-8 [cytosol] => H2O [cytosol] + 2.5 H+ [extracellular space] + Ubiquinone-8 [cytosol]
   Genes: (CU_RS00330 and CU_RS00335) or CU_RS01015 or (CU_RS06220 and CU_RS06225) or CU_RS00320

7. Branched chain amino acid:H+ symporter (Isoleucine)
   H+ [extracellular space] + L-Isoleucine [extracellular space] <=> H+ [cytosol] + L-Isoleucine [cytosol]
   Genes: CU_RS08440

8. iron (III) dicitrate transport via ABC system
   H2O [cytosol] + ATP [cytosol] + 2 Citrate [extracellular space] + fe3 [extracellular space] => ADP [cytosol] + Phosphate [cytosol] + H+ [cytosol] + 2 Citrate [cytosol] + fe3 [cytosol]
   Genes: CU_RS02000

9. ATP phosphohydrolase (vitamin B12-importing), EC 3.6.3.33
   H2O [cytosol] + ATP [cytosol] + Vitamin B12r [extracellular space] => ADP [cytosol] + Phosphate [cytosol] + H+ [cytosol] + Vitamin B12r [cytosol]
   Genes: CU_RS03730

10. Mg2+-importing ATPase, EC 3.6.3.2, 7.2.2.m
   H2O [cytosol] + ATP [cytosol] + Mg [extracellular space] => ADP [cytosol] + Phosphate [cytosol] + H+ [cytosol] + Mg [cytosol]

11. Inorganic phosphate transporter, EC 2.A.20.-.-
   Phosphate [cytosol] + H+ [cytosol] => Phosphate [extracellular space] + H+ [extracellular space]
   Genes: CU_RS08460

12. Alanine-Sodium symporter
   L-Alanine [extracellular space] + Na+ [extracellular space] <=> L-Alanine [cytosol] + Na+ [cytosol]
   Genes: CU_RS03965

13. ZN2t4
   Zn2+ [cytosol] + H+ [extracellular space] + K+ [extracellular space] <=> Zn2+ [extracellular space] + H+ [cytosol] + K+ [cytosol]
   Genes: CU_RS03780

14. L-methionine S-oxide transport via ABC system
   H2O [cytosol] + ATP [cytosol] + L-Methionine S-oxide [extracellular space] => ADP [cytosol] + Phosphate [cytosol] + H+ [cytosol] + L-Methionine S-oxide [cytosol]
   Genes: CU_RS02050 and CU_RS02060

15. cadminum transport out via antiport
   H+ [extracellular space] + K+ [extracellular space] + Cd2+ [cytosol] <=> H+ [cytosol] + K+ [cytosol] + Cd2+ [extracellular space]
   Genes: CU_RS03780

16. Fe(III)dicitrate-ABC transport, EC 3.6.3.34, 7.2.2.r
   H2O [cytosol] + ATP [cytosol] + Fe(III)dicitrate [extracellular space] => ADP [cytosol] + Phosphate [cytosol] + H+ [cytosol] + Fe(III)dicitrate [cytosol]
   Genes: CU_RS02000

17. Hypoxanthine ion-coupled transport
   H+ [extracellular space] + HYXN [extracellular space] <=> H+ [cytosol] + HYXN [cytosol]
   Genes: CU_RS07845

18. sulfate transport in via proton symport, EC 2.A.53.-.-
   Sulfate [extracellular space] + H+ [extracellular space] <=> Sulfate [cytosol] + H+ [cytosol]
   Genes: CU_RS03285 and CU_RS02575

19. cytochrome-c oxidase (H+/e- = 2), EC 1.9.3.1
   0.5 O2 [cytosol] + 6 H+ [cytosol] + 2 Cytochrome c2+ [cytosol] <=> H2O [cytosol] + 4 H+ [extracellular space] + 2 Cytochrome c3+ [cytosol]
   Genes: CU_RS06250 and CU_RS07460 and CU_RS06235

20. Biotin ABC transporter
   H2O [cytosol] + ATP [cytosol] + BIOT [extracellular space] => ADP [cytosol] + Phosphate [cytosol] + H+ [cytosol] + BIOT [cytosol]
   Genes: CU_RS04375

21. ABC-type manganese permease complex, EC 3.6.3.35, 3.A.1.15.-, 7.2.2.c
   H2O [cytosol] + ATP [cytosol] + Mn2+ [extracellular space] => ADP [cytosol] + Phosphate [cytosol] + Mn2+ [cytosol] + H+ [cytosol]
   Genes: CU_RS02620 and CU_RS02615

22. O2 transport via diffusion
   O2 [extracellular space] <=> O2 [cytosol]

23. Vitamin ABC transport
   H2O [cytosol] + ATP [cytosol] + Vitamin B12 [extracellular space] => ADP [cytosol] + Phosphate [cytosol] + H+ [cytosol] + Vitamin B12 [cytosol]
   Genes: CU_RS03730

24. choline transport via proton symport
   H+ [extracellular space] + Choline [extracellular space] <=> H+ [cytosol] + Choline [cytosol]
   Genes: CU_RS02980 and CU_RS04050 and CU_RS06595 and CU_RS04040 and CU_RS02780

25. L-valine transport in via proton symport
   H+ [extracellular space] + L-Valine [extracellular space] <=> H+ [cytosol] + L-Valine [cytosol]
   Genes: CU_RS08440

26. Uracil permease, EC 2.A.40.-.-
   H+ [extracellular space] + Uracil [extracellular space] <=> H+ [cytosol] + Uracil [cytosol]
   Genes: CU_RS04425

27. CO2 transporter via diffusion
   CO2 [extracellular space] <=> CO2 [cytosol]

28. chlorideion transport out via diffusion
   Cl- [extracellular space] => Cl- [cytosol]

29. cobalt transport in/out via permease (no H+)
   Co2+ [extracellular space] => Co2+ [cytosol]

30. Copper transport via ABC system
   H2O [cytosol] + ATP [cytosol] + Cu2+ [extracellular space] => ADP [cytosol] + Phosphate [cytosol] + Cu2+ [cytosol] + H+ [cytosol]
   Genes: CU_RS03255 and CU_RS03175 and CU_RS06625 and CU_RS01160

31. Copper-transporting ATPase, EC 3.6.3.-, 3.6.3.4, 3.A.3.-.-
   H2O [cytosol] + ATP [cytosol] + Cu2+ [cytosol] => ADP [cytosol] + Phosphate [cytosol] + Cu2+ [extracellular space] + H+ [cytosol]
   Genes: CU_RS01160 and CU_RS03255 and CU_RS03175 and CU_RS06625

32. EX_pro_L_e
   L-Proline [cytosol] <=> L-Proline [extracellular space]
   Genes: CU_RS01200

33. L-proline transport in via proton symport
   H+ [extracellular space] + L-Proline [extracellular space] <=> H+ [cytosol] + L-Proline [cytosol]
   Genes: CU_RS01200

Genes: CU_RS02050, CU_RS02060, CU_RS01160, CU_RS03255, CU_RS03175, CU_RS06625, CU_RS08460, CU_RS08440, CU_RS03990, CU_RS00330, CU_RS00335, CU_RS01015, CU_RS06220, CU_RS06225, CU_RS00320, CU_RS02000, CU_RS03730, CU_RS03965, CU_RS03780, CU_RS01200, CU_RS07845, CU_RS03285, CU_RS02575, CU_RS06250, CU_RS07460, CU_RS06235, CU_RS04375, CU_RS02620, CU_RS02615, CU_RS02980, CU_RS04050, CU_RS06595, CU_RS04040, CU_RS02780, CU_RS04425